Klebsiella_SEED_model (itsamit/GCM): Cyanoamino acid metabolism
Organism: an organism or community that the file does not name
3 reactions and 5 genes.
The model file names no subsystems; reactions are grouped by the subsystem or pathway that their identifiers have in BiGG, VMH, KEGG or MetaCyc, so a group may be only a fragment of its pathway.

- L-Glutamate + L-3-Cyanoalanine <=> H2O + gamma-Glutamyl-beta-cyanoalanine in the cytosol_0. (5-Glutamyl)-peptide:amino-acid 5-glutamyltransferase (EC 2.3.2.2), encoded by fig|6666666.1000593.peg.641 or fig|6666666.1000593.peg.1355.
- Formamide <=> H2O + HCN in the cytosol_0. formamide hydro lyase cyanide forming (EC 2.7.1.59, 4.2.1.66, 5.1.3.8), encoded by fig|6666666.1000593.peg.1650.
- (Z)-Phenylacetaldehyde oxime <=> H2O + Benzyl cyanide in the cytosol_0. (Z)-phenylacetaldehyde-oxime hydro-lyase (EC 4.99.1.7), encoded by fig|6666666.1000593.peg.647 or fig|6666666.1000593.peg.3855.